Capsella_rubella_SEED_model (dengxiao01/model_contorl): Phenylpropanoid biosynthesis
Organism: Capsella rubella
32 reactions and 22 genes.
The model file names no subsystems; reactions are grouped by the subsystem or pathway that their identifiers have in BiGG, VMH, KEGG or MetaCyc, so a group may be only a fragment of its pathway.

- NADPH + H+ + 4-Coumaroyl-CoA ⇌ NADP + CoA + p-Coumaraldehyde in the cytosol_0. 4 Hydroxycinnamyl aldehyde NADP plus oxidoreductase CoA hydroxycinnamoylating (EC 1.2.1.44), encoded by Carubv10020628m or Carubv10009629m.
- NADPH + H+ + p-Coumaraldehyde ⇌ NADP + p-Coumaryl alcohol in the cytosol_0. 4-Coumaryl alcohol:NADP+ oxidoreductase (EC 1.1.1.195), encoded by Carubv10005127m or Carubv10005116m or Carubv10006419m or Carubv10005123m or Carubv10014030m or Carubv10023512m or Carubv10020694m or Carubv10005093m.
- ATP + CoA + Caffeate → PPi + AMP + H+ + Caffeoyl-CoA in the cytosol_0. Caffeate CoA ligase AMP forming (EC 6.2.1.12), encoded by Carubv10020070m or Carubv10008746m or Carubv10013386m or Carubv10013305m.
- Quinate + Caffeoyl-CoA → CoA + Chlorogenate in the cytosol_0. Caffeoyl CoA quinate O 3 4 dihydroxycinnamoyltransferase (EC 2.3.1.133, 2.3.1.99, 3.1.2.-), encoded by Carubv10011977m or Carubv10011876m or Carubv10009198m.
- Caffeoyl-CoA + Shikimate → CoA + (3R,4R,5R)-5-{[(2E)-3-(3,4-dihydroxyphenyl)prop-2-enoyl]oxy}-3,4-dihydroxycyclohex-1-ene-1-carboxylate in the cytosol_0. RXN-2621 (EC 3.1.2.-), encoded by Carubv10011977m or Carubv10011876m or Carubv10009198m.
- ATP + CoA + (E)-Cinnamate → PPi + AMP + H+ + Cinnamoyl-CoA in the cytosol_0. trans-Cinnamate:CoA ligase (AMP-forming) (EC 6.2.1.-, 6.2.1.12), encoded by unknown gene.
- 4-Coumaroyl-CoA + Shikimate → CoA + 4-Coumaroylshikimate in the cytosol_0. 4-Coumaroyl-CoA:shikimate O-(hydroxycinnamoyl)transferase (EC 2.3.1.133), encoded by Carubv10011977m or Carubv10011876m or Carubv10009198m.
- NADPH + O2 + H+ + 4-Coumaroylshikimate → H2O + NADP + (3R,4R,5R)-5-{[(2E)-3-(3,4-dihydroxyphenyl)prop-2-enoyl]oxy}-3,4-dihydroxycyclohex-1-ene-1-carboxylate in the cytosol_0. RXN-2581 (EC 1.14.13.36), encoded by Carubv10023039m.
- NADP + Coniferol ⇌ NADPH + H+ + Ferulaldehyde in the cell_Wall_0. coniferyl alcohol:NADP+ oxidoreductase (EC 1.1.1.194, 1.1.1.195), encoded by Carubv10005127m or Carubv10005116m or Carubv10006419m or Carubv10005123m or Carubv10014030m or Carubv10023512m or Carubv10020694m or Carubv10005093m.
- S-Adenosyl-L-methionine + Caffeate ⇌ S-Adenosyl-homocysteine + H+ + Ferulate in the cytosol_0. S Adenosyl L methionine 3 4 dihydroxy trans cinnamate 3 O methyltransferase (EC 2.1.1.68), encoded by unknown gene.
- S-Adenosyl-L-methionine + 5-Hydroxyferulate ⇌ S-Adenosyl-homocysteine + H+ + Sinapate in the cytosol_0. S Adenosyl L methionine 3 4 dihydroxy trans cinnamate 3 O methyltransferase (EC 2.1.1.68), encoded by unknown gene.
- S-Adenosyl-L-methionine + 5-Hydroxyconiferaldehyde ⇌ S-Adenosyl-homocysteine + H+ + Sinapaldehyde in the cytosol_0. S adenosyl L methionine 3 4 dihydroxy trans cinnamate 3 O methyltransferase (EC 2.1.1.68), encoded by unknown gene.
- NADPH + H+ + Sinapaldehyde ⇌ NADP + Sinapyl alcohol in the cytosol_0. Sinapyl alcohol:NADP+ oxidoreductase (EC 1.1.1.195), encoded by Carubv10005127m or Carubv10005116m or Carubv10006419m or Carubv10005123m or Carubv10014030m or Carubv10023512m or Carubv10020694m or Carubv10005093m.
- UDP-glucose + Sinapyl alcohol ⇌ UDP + Syringin in the cytosol_0. UDPglucose:coniferyl-alcohol 4'-beta-D-glucosyltransferase (EC 2.4.1.111), encoded by Carubv10019444m.
- H2O + NADP + Sinapaldehyde ⇌ NADPH + 2 H+ + Sinapate in the cytosol_0. sinapoyl aldehyde:NADP oxidoreductase (EC 1.2.1.68), encoded by Carubv10013510m.
- ATP + CoA + Ferulate → PPi + AMP + H+ + Feruloyl-CoA in the cytosol_0. Ferulate:CoA ligase (AMP-forming) (EC 6.2.1.12, 6.2.1.34), encoded by Carubv10020070m or Carubv10008746m or Carubv10013386m or Carubv10013305m.
- NADP + CoA + Ferulaldehyde ⇌ NADPH + H+ + Feruloyl-CoA in the cytosol_0. Coniferyl aldehyde NADP plus oxidoreductase CoA feruloylating (EC 1.2.1.44), encoded by Carubv10020628m or Carubv10009629m.
- NADPH + O2 + H+ + Ferulate → H2O + NADP + 5-Hydroxyferulate in the cytosol_0. rxn02554 (EC 1.14.13.-), encoded by Carubv10007572m or Carubv10004440m.
- H2O + NAD + Ferulaldehyde ⇌ NADH + 2 H+ + Ferulate in the cytosol_0. Coniferyl aldehyde:NAD oxidoreductase (EC 1.2.1.68), encoded by Carubv10013510m.
- H2O + NADP + Ferulaldehyde ⇌ NADPH + 2 H+ + Ferulate in the cytosol_0. Coniferyl aldehyde:NADP oxidoreductase (EC 1.2.1.68), encoded by Carubv10013510m.
- NADPH + O2 + H+ + Ferulate → H2O + NADP + 5-Hydroxyferulate in the endoplasmic_Reticulum_0. rxn02554 (EC 1.14.13.-), encoded by Carubv10007572m or Carubv10004440m.
- NADPH + H+ + Sinapaldehyde ⇌ NADP + Sinapyl alcohol in the cell_Wall_0. Sinapyl alcohol:NADP+ oxidoreductase (EC 1.1.1.195), encoded by Carubv10005127m or Carubv10005116m or Carubv10006419m or Carubv10005123m or Carubv10014030m or Carubv10023512m or Carubv10020694m or Carubv10005093m.
- NADPH + H+ + p-Coumaraldehyde ⇌ NADP + p-Coumaryl alcohol in the cell_Wall_0. 4-Coumaryl alcohol:NADP+ oxidoreductase (EC 1.1.1.195), encoded by Carubv10005127m or Carubv10005116m or Carubv10006419m or Carubv10005123m or Carubv10014030m or Carubv10023512m or Carubv10020694m or Carubv10005093m.
- NADPH + O2 + H+ + p-Coumaroyl quinic acid → H2O + NADP + Chlorogenate in the endoplasmic_Reticulum_0. trans 5 O 4 coumaroyl D quinate NADPH oxygen oxidoreductase 3 hydorxylating r0 (EC 1.14.13.36), encoded by Carubv10023039m.
- NADPH + O2 + H+ + Ferulaldehyde → H2O + NADP + 5-Hydroxyconiferaldehyde in the endoplasmic_Reticulum_0. rxn04426 (EC 1.14.13.-), encoded by Carubv10007572m or Carubv10004440m.
- 4-Coumaroyl-CoA + Quinate → CoA + p-Coumaroyl quinic acid in the cytosol_0. p-coumaroyl-CoA:quinate hydroxycinnamoyltransferase (EC 2.3.1.133), encoded by Carubv10011977m or Carubv10011876m or Carubv10009198m.
- NADPH + O2 + H+ + p-Coumaroyl quinic acid → H2O + NADP + Chlorogenate in the cytosol_0. trans 5 O 4 coumaroyl D quinate NADPH oxygen oxidoreductase 3 hydorxylating (EC 1.14.13.36), encoded by Carubv10023039m.
- NADPH + O2 + H+ + 4-Coumaroylshikimate → H2O + NADP + (3R,4R,5R)-5-{[(2E)-3-(3,4-dihydroxyphenyl)prop-2-enoyl]oxy}-3,4-dihydroxycyclohex-1-ene-1-carboxylate in the endoplasmic_Reticulum_0. RXN-2581 (EC 1.14.13.36), encoded by Carubv10023039m.
- NADP + Coniferol ⇌ NADPH + H+ + Ferulaldehyde in the cytosol_0. coniferyl alcohol:NADP+ oxidoreductase (EC 1.1.1.194, 1.1.1.195), encoded by Carubv10005127m or Carubv10005116m or Carubv10006419m or Carubv10005123m or Carubv10014030m or Carubv10023512m or Carubv10020694m or Carubv10005093m.
- NADPH + O2 + H+ + Ferulaldehyde → H2O + NADP + 5-Hydroxyconiferaldehyde in the cytosol_0. rxn04426 (EC 1.14.13.-), encoded by Carubv10007572m or Carubv10004440m.
- UDP-glucose + Coniferol ⇌ UDP + Coniferin in the cytosol_0. UDPglucose:coniferyl-alcohol 4'-beta-D-glucosyltransferase (EC 2.4.1.111), encoded by Carubv10019444m.
- H2O + Coniferin → beta-D-Glucose + Coniferol in the cytosol_0. Coniferin beta D glucosidase (EC 3.2.1.126), encoded by unknown gene.